Leptolyngbya_sp.O-77 (paromita98/RECONSTRUCTION-OF-GENOME-SCALE-METABOLIC-MODEL): D-arabinose degradation I
Organism: an organism or community that the file does not name
3 reactions and 5 genes.

1. glycolaldehyde:NAD+ oxidoreductase, EC 1.2.1.21
   H2O + NAD + Glycolaldehyde <-> 2 H+ + NADH + Glycolate  (cytosol)
   Genes: NZ_AP017367_1_1610147_1608759 or NZ_AP017367_1_3377048_3378463 or NZ_AP017367_1_3406301_3404772 or NZ_AP017367_1_834856_833459

2. (S)-lactaldehyde:NAD+ oxidoreductase, EC 1.2.1.21
   H2O + NAD + L-Lactaldehyde -> 2 H+ + NADH + L-Lactate  (cytosol)
   Genes: NZ_AP017367_1_1610147_1608759 or NZ_AP017367_1_3377048_3378463 or NZ_AP017367_1_3406301_3404772 or NZ_AP017367_1_834856_833459

3. ATP:L-fuculose 1-phosphotransferase, EC 2.7.1.51
   ATP + L-Fuculose -> H+ + ADP + L-Fuculose1-phosphate  (cytosol)
   Genes: NZ_AP017367_1_639768_641012